Pyrimidine catabolism in Acinetobacter baumannii OIFC111
Subsystem of AGORA2 Acinetobacter baumannii OIFC111, a genome-scale metabolic model of Acinetobacter baumannii OIFC111, version 2.01. It holds 10 reactions and 6 genes.

1. Beta-Ureidopropionase (D-3-Amino-Isobutanoate Forming) (BUP2)
   3-Ureidoisobutyrate + H2O + 2 H+ → D-3-Amino-isobutanoate + CO2 + Ammonium  (cytosol)
   Genes: ACIN5111_RS21045

2. DUTP Diphosphatase (DUTPDP), EC 3.6.1.-, 3.6.1.23, 3.6.1.9
   dUTP + H2O → dUMP + H+ + Diphosphate  (cytosol)
   Genes: ACIN5111_RS19705

3. 5-Nucleotidase (dUMP) (NTD1), EC 3.1.3.5, 3.1.3.89
   dUMP + H2O → Deoxyuridine + phosphate  (cytosol)
   Genes: ACIN5111_RS12980 or (ACIN5111_RS10325 or ACIN5111_RS12735)

4. 5-Nucleotidase (dCMP) (NTD3), EC 3.1.3.5, 3.1.3.89
   dCMP + H2O → Deoxycytidine + phosphate  (cytosol)
   Genes: ACIN5111_RS12980

5. 5-Nucleotidase (CMP) (NTD4), EC 3.1.3.5, 3.1.3.91
   CMP + H2O → Cytidine + phosphate  (cytosol)
   Genes: ACIN5111_RS12980

6. pyrimidine nucleoside phosphorylase cytosine (PYNP1r), EC 2.4.2.2
   cytosine + alpha-D-Ribose 1-phosphate ⇌ Cytidine + phosphate  (cytosol)

7. 5-Nucleotidase (dTMP) (NTD5), EC 3.1.3.35, 3.1.3.5, 3.1.3.89
   dTMP + H2O → phosphate + Thymidine  (cytosol)
   Genes: ACIN5111_RS12980

8. P1,P4-Bis(5-nucleosyl)-tetraphosphate nucleotidohydrolase (UP4GH), EC 3.6.1.17
   H2O + P1,P4-Bis(5-uridyl) tetraphosphate; UppppU ⇌ 2 H+ + UMP + UTP  (cytosol)
   Genes: ACIN5111_RS13415

9. 5-Nucleotidase (UMP) (NTD2), EC 3.1.3.5
   H2O + UMP → phosphate + Uridine  (cytosol)
   Genes: ACIN5111_RS12980

10. B-Ureidopropionase (UPPN), EC 3.5.1.6
   N-carbamoyl-beta-alaninate + H2O + 2 H+ → beta-alanine + CO2 + Ammonium  (cytosol)
   Genes: ACIN5111_RS21045